SRR9221997.asm1 (Gibbons-Lab/2021_microbiome_course_data): Stickland Reaction
Organism: an organism or community that the file does not name
3 reactions and 2 genes.
The model file names no subsystems; reactions are grouped by the subsystem or pathway that their identifiers have in BiGG, VMH, KEGG or MetaCyc, so a group may be only a fragment of its pathway.

1. Branched-chain-amino-acid transaminase (ILETA2)
   (S)-3-Methyl-2-oxopentanoate + L-Glutamate ⇌ 2-Oxoglutarate + L-Isoleucine  (cytosol)
   Genes: k141_151_7

2. D-alanine transaminase (ALATA_D), EC 2.6.1.21
   2-Oxoglutarate + D-Alanine ⇌ D-Glutamate + Pyruvate  (cytosol)
   Genes: k141_23_7
   Rhea 15869, 15870; KEGG R01148; MetaNetX MNXR95696

3. VOR2bE
   3-Methyl-2-oxobutanoate + CoA + Oxidized ferredoxin → CO2 + Reduced ferredoxin + H+ + Isobutyryl-CoA  (cytosol)